KBase model GCF_000800395.1: Synthesis and degradation of ketone bodies
Organism: Deinococcus radiopugnans
3 reactions and 5 genes.
The model file names no subsystems; reactions are grouped by the subsystem or pathway that their identifiers have in BiGG, VMH, KEGG or MetaCyc, so a group may be only a fragment of its pathway.

1. (R)-3-Hydroxybutanoate:NAD+ oxidoreductase, EC 1.1.1.30
   NAD + (R)-3-Hydroxybutanoate <=> NADH + H+ + Acetoacetate  (cytosol)
   Genes: QR90_RS07280
   KEGG R01361

2. succinyl-CoA:acetoacetate CoA-transferase, EC 2.8.3.5
   Succinyl-CoA + Acetoacetate <=> Succinate + Acetoacetyl-CoA  (cytosol)
   Genes: (QR90_RS07740 and QR90_RS16700) or (QR90_RS16700 and QR90_RS07745)
   KEGG R00410

3. (S)-3-hydroxy-3-methylglutaryl-CoA acetoacetate-lyase (acetyl-CoA-forming), EC 4.1.3.4
   HMG-CoA <=> Acetyl-CoA + Acetoacetate  (cytosol)
   Genes: QR90_RS10785
   KEGG R01360

Genes: QR90_RS07740, QR90_RS16700, QR90_RS07745, QR90_RS07280, QR90_RS10785